L-isoleucine biosynthesis V in an organism or community that the file does not name
Subsystem of B_fragilis_NCTC9343 (cumbof/muODE), a genome-scale metabolic model of an organism or community that the file does not name. It holds 6 reactions and 2 genes.

reaction | equation | compartment | EC | gene rule | PMID
rxn00175_c0: Acetate:CoA ligase (AMP-forming) | ATP + CoA + Acetate -> H+ + AMP + PPi + Acetyl-CoA | cytosol | 6.2.1.1 | NC_003228_3_453 | -
rxn00226_c0: ATP:acetate adenylyltransferase | ATP + Acetate -> PPi + Acetyl adenylate | cytosol | 6.2.1.1 | NC_003228_3_453 | -
rxn00176_c0: acetyl adenylate:CoA acetyltransferase | CoA + Acetyl adenylate -> H+ + AMP + Acetyl-CoA | cytosol | 6.2.1.1 | NC_003228_3_453 | -
rxn00806_c0: L-Leucine:2-oxoglutarate aminotransferase | 2-Oxoglutarate + L-Leucine <-> L-Glutamate + 4MOP | cytosol | 2.6.1.42 | NC_003228_3_3707 | -
rxn00903_c0: L-Valine:2-oxoglutarate aminotransferase | 2-Oxoglutarate + L-Valine <-> L-Glutamate + 3-Methyl-2-oxobutanoate | cytosol | 2.6.1.42 | NC_003228_3_3707 | -
rxn01575_c0: L-Isoleucine:2-oxoglutarate aminotransferase | 2-Oxoglutarate + L-Isoleucine <-> L-Glutamate + 3MOP | cytosol | 2.6.1.42 | NC_003228_3_3707 | -

Genes: NC_003228_3_453, NC_003228_3_3707